Purine synthesis in Yersinia pseudotuberculosis YPIII
Subsystem of AGORA2 Yersinia pseudotuberculosis YPIII, a genome-scale metabolic model of Yersinia pseudotuberculosis YPIII, version 2.01. It holds 13 reactions and 11 genes.

1. adenylsuccinate lyase, EC 4.3.2.2
   N6-(1,2-Dicarboxyethyl)-AMP ⇌ AMP + Fumarate  (cytosol)
   Genes: 502800.3.peg.1697
   Rhea 16856; KEGG R01083; MetaNetX MNXR95493

2. adenylosuccinate lyase, EC 4.3.2.2
   (S)-2-[5-Amino-1-(5-phospho-D-ribosyl)imidazole-4-carboxamido]succinate ⇌ 5-Amino-1-(5-Phospho-D-ribosyl)imidazole-4-carboxamide + Fumarate  (cytosol)
   Genes: 502800.3.peg.1697
   MetaNetX MNXR95494

3. Phosphoribosylaminoimidazolecarboxamide Formyltransferase, EC 2.1.2.3
   10-Formyltetrahydrofolate + 5-Amino-1-(5-Phospho-D-ribosyl)imidazole-4-carboxamide ⇌ 5-Formamido-1-(5-phospho-D-ribosyl)imidazole-4-carboxamide + 5,6,7,8-Tetrahydrofolate  (cytosol)
   Genes: 502800.6.374_12.peg
   Rhea 22195; KEGG R04560; MetaNetX MNXR95639

4. IMP Cyclohydrolase, EC 2.1.2.3, 3.5.4.10
   H2O + IMP ⇌ 5-Formamido-1-(5-phospho-D-ribosyl)imidazole-4-carboxamide  (cytosol)
   Genes: 502800.6.374_12.peg
   Rhea 18448; KEGG R01127; MetaNetX MNXR100783

5. Glutamine Phosphoribosyldiphosphate Amidotransferase, EC 2.4.2.14
   L-glutamine + H2O + 5-Phospho-alpha-D-ribose 1-diphosphate → L-glutamate + Diphosphate + 5-Phospho-beta-D-ribosylamine  (cytosol)
   Genes: 502800.6.1640.peg
   Rhea 14908; KEGG R01072; MetaNetX MNXR100287

6. phosphoribosylglycinamide synthetase, EC 6.3.4.13
   ATP + Glycine + 5-Phospho-beta-D-ribosylamine → ADP + N1-(5-Phospho-D-ribosyl)glycinamide + H+ + phosphate  (cytosol)
   Genes: 502800.6.373.peg
   MetaNetX MNXR69784

7. phosphoribosylglycinamide formyltransferase, irreversible, EC 2.1.2.2
   10-Formyltetrahydrofolate + N1-(5-Phospho-D-ribosyl)glycinamide → N2-Formyl-N1-(5-phospho-D-ribosyl)glycinamide + H+ + 5,6,7,8-Tetrahydrofolate  (cytosol)
   Genes: 502800.6.1434_3.peg
   MetaNetX MNXR2551

8. Phosphoribosylformylglycinamidine Synthase, EC 6.3.5.3
   ATP + N2-Formyl-N1-(5-phospho-D-ribosyl)glycinamide + L-glutamine + H2O → ADP + 2-(Formamido)-N1-(5-phospho-D-ribosyl)acetamidine + L-glutamate + H+ + phosphate  (cytosol)
   Genes: 502800.6.1330_5_6.peg or 502800.6.1330_5_6.peg
   MetaNetX MNXR103165

9. phosphoribosylaminoimidazole synthase, EC 6.3.3.1
   ATP + 2-(Formamido)-N1-(5-phospho-D-ribosyl)acetamidine → ADP + 5-amino-1-(5-phospho-D-ribosyl)imidazole + 2 H+ + phosphate  (cytosol)
   Genes: 502800.6.1435_8.peg
   MetaNetX MNXR103157

10. Phosphoribosylaminoimidazole carboxylase, EC 4.1.1.21
   5-amino-1-(5-phospho-D-ribosyl)imidazole + ATP + Bicarbonate → 5-amino-1-(5-phospho-D-ribosyl)imidazole-4-carboxylate + ADP + H+ + phosphate  (cytosol)
   Genes: 502800.6.3405_15.peg
   MetaNetX MNXR79878

11. phosphoribosylaminoimidazolesuccinocarboxamide synthase, EC 6.3.2.6
   5-amino-1-(5-phospho-D-ribosyl)imidazole-4-carboxylate + L-aspartate + ATP → (S)-2-[5-Amino-1-(5-phospho-D-ribosyl)imidazole-4-carboxamido]succinate + ADP + H+ + phosphate  (cytosol)
   Genes: 502800.6.1450_10.peg
   MetaNetX MNXR103158

12. GAR transformylase-T, EC 2.1.2.-
   ATP + Formate + N1-(5-Phospho-D-ribosyl)glycinamide → ADP + N2-Formyl-N1-(5-phospho-D-ribosyl)glycinamide + H+ + phosphate  (cytosol)
   Genes: g.1842.peg.1176
   MetaNetX MNXR2552

13. Insosine Kinase, EC 2.7.1.73
   ATP + Inosine → ADP + H+ + IMP  (cytosol)
   Genes: g.1842.peg.2172
   Rhea 21143; KEGG R01131; MetaNetX MNXR100845